One subsystem of AGORA2 Escherichia coli H730, a genome-scale metabolic model of Escherichia coli H730, version 2.01: 17 reactions and 31 genes.

reaction | equation | compartment | EC | gene rule | PMID
2-Hydroxybutyrate:NAD+ Oxidoreductase | 2-Hydroxybutyrate + NAD+ <=> 2-Oxobutanoate + H+ + NADH | cytosol | 1.1.1.27 | ESSG_RS11360 | -
2-Oxobutanoate formate lyase | 2-Oxobutanoate + CoA => Formate + Propanoyl-CoA | cytosol | 2.3.1.54 | (ESSG_RS26585 or ESSG_RS13825 or ESSG_RS09455 or ESSG_RS18075) or ESSG_RS13825 | -
2-Methylcitrate Synthase | H2O + Oxaloacetate + Propanoyl-CoA => 2-methylcitrate(3-) + CoA + H+ | cytosol | 2.3.3.5 | (ESSG_RS20590 or WP_001285929.1) or ESSG_RS09150 | -
2-methylcitrate dehydratase | 2-methylcitrate(3-) => (Z)-but-2-ene-1,2,3-tricarboxylate + H2O | cytosol | 4.2.1.79 | WP_001275880.1 or ESSG_RS20585 | -
2-methylisocitrate dehydratase | (Z)-but-2-ene-1,2,3-tricarboxylate + H2O => (2S,3R)-3-hydroxybutane-1,2,3-tricarboxylate | cytosol | 4.2.1.99 | - | -
methylisocitrate lyase | (2S,3R)-3-hydroxybutane-1,2,3-tricarboxylate <=> Pyruvate + Succinate | cytosol | 4.1.3.30 | ESSG_RS20595 or WP_000052206.1 | -
Malonyl CoA pyruvate carboxytransferase | Malonyl-CoA + Pyruvate <=> Acetyl-CoA + Oxaloacetate | cytosol | - | ESSG_RS23065 | -
S 2 Methyl 3 oxopropanoyl CoA pyruvate carboxyltransferase | (S)-methylmalonyl-CoA(5-) + Pyruvate <=> Oxaloacetate + Propanoyl-CoA | cytosol | - | ESSG_RS23065 | -
Propanoyl-CoA:acetyl-CoA C-acyltransferase | choloyl-CoA(4-) + Propanoyl-CoA <=> 3alpha,7alpha,12alpha-trihydroxy-24-oxo-5beta-cholestan-26-oyl-CoA(4-) + CoA | cytosol | - | ESSG_RS20545 or WP_001335915.1 | -
Phosphate acetyltransferase | phosphate + Propanoyl-CoA => CoA + Propanoyl phosphate | cytosol | 2.3.1.8 | ESSG_RS05500 or WP_000086722.1 or WP_000582961.1 | -
Propionate kinase | ADP + Propanoyl phosphate <=> ATP + Propionate | cytosol | 2.7.2.1 | (WP_000095707.1 or ESSG_RS05495 or ESSG_RS13820) or (ESSG_RS13820 or WP_001295545.1) or (ESSG_RS13820 or WP_001295545.1) | -
Acetate Coenzyme A Ligase (ADP-Forming) | ATP + CoA + Propionate => ADP + phosphate + Propanoyl-CoA | cytosol | 6.2.1.13 | ESSG_RS20580 and (ESSG_RS08870 or WP_000078239.1) | -
Acetyl Coenzyme A Synthase (Propionate) | ATP + CoA + Propionate => AMP + Propanoyl-CoA + Diphosphate | cytosol | 6.2.1.17 | ESSG_RS20580 | -
3-Hydroxypropionate Dehydrogenase | 3-hydroxypropionate + NAD+ <=> H+ + 3-oxopropanoate + NADH | cytosol | 1.1.1.59 | ESSG_RS02390 | -
3-Oxopropanoate:NADP+ oxidoreductase (decarboxylating, CoA-acetylating) | CoA + 3-oxopropanoate + NADP+ <=> H+ + Malonyl-CoA + NADPH | cytosol | - | WP_000799956.1 or ESSG_RS12265 | -
Acetoacetyl Coenzyme A:Acetate Coa-Transferase | Acetoacetate + ATP + CoA => Acetoacetyl-CoA + AMP + Diphosphate | cytosol | 6.2.1.16 | (ESSG_RS03520 or WP_001295492.1) and unknown gene | -
Methylmalonyl-CoA mutase | Succinyl-CoA <=> (R)-methylmalonyl-CoA(5-) | cytosol | 5.4.99.2 | ESSG_RS27315 | -

Subsystem: Propanoate metabolism